Phenylalanine metabolism in an organism or community that the file does not name
Subsystem of SR_LR_Cellulose (itsamit/BovineGut), a genome-scale metabolic model of an organism or community that the file does not name. It holds 7 reactions and 10 genes.
The model file names no subsystems; reactions are grouped by the subsystem or pathway that their identifiers have in BiGG, VMH, KEGG or MetaCyc, so a group may be only a fragment of its pathway.

- 2-Phenylacetamide + H2O + H+ <-> PACT + NH3 in the c0sr. 2-phenylacetamide amidohydrolase (EC 3.5.1.4), encoded by fig|6666666.1104745.peg.2684.
- 2-Hydroxy-6-oxonona-2,4-diene-1,9-dioate + H2O -> Succinate + H+ + Oxopent-4-enoate in the c0sr. 2 Hydroxy 6 oxonona 2 4 diene 1 9 dioate succinylhydrolase (EC 3.7.1.-, 3.7.1.14), encoded by fig|6666666.1104745.peg.1707.
- 2-Hydroxy-6-ketononatrienedioate + H2O -> H+ + Fumarate + Oxopent-4-enoate in the c0sr. 2-hydroxy-6-ketononotrienedioate hydrolase (EC 3.7.1.-, 3.7.1.14), encoded by fig|6666666.1104745.peg.1707.
- 2-Oxoglutarate + L-Phenylalanine <-> L-Glutamate + Phenylpyruvate in the c0sr. L-Phenylalanine:2-oxoglutarate aminotransferase (EC 2.6.1.1, 2.6.1.5, 2.6.1.57), encoded by fig|6666666.1104745.peg.2553 or fig|6666666.1104745.peg.2901 or (unknown gene and (fig|6666666.1104745.peg.2516)).
- 2-Phenylacetamide + H2O + H+ <-> PACT + NH3 in the c0lr. 2-phenylacetamide amidohydrolase (EC 3.5.1.4), encoded by fig|6666666.1104740.peg.418.
- NAD + CoA + Acetaldehyde <-> NADH + Acetyl-CoA + H+ in the c0lr. acetaldehyde:NAD+ oxidoreductase (CoA-acetylating) (EC 1.2.1.10), encoded by fig|6666666.1104740.peg.1532 or fig|6666666.1104740.peg.1872.
- 2-Oxoglutarate + L-Phenylalanine <-> Phenylpyruvate + L-Glutamate in the c0lr. L-Phenylalanine:2-oxoglutarate aminotransferase (EC 2.6.1.1, 2.6.1.5, 2.6.1.57), encoded by fig|6666666.1104740.peg.1317 or ((fig|6666666.1104740.peg.2019) and unknown gene).

Genes: fig|6666666.1104745.peg.2684, fig|6666666.1104745.peg.1707, fig|6666666.1104745.peg.2553, fig|6666666.1104745.peg.2901, fig|6666666.1104745.peg.2516, fig|6666666.1104740.peg.418, fig|6666666.1104740.peg.1532, fig|6666666.1104740.peg.1872, fig|6666666.1104740.peg.1317, fig|6666666.1104740.peg.2019